A KEGG organism pathway
Organism: Yersinia hibernica LC20 (Prokaryotes > Bacteria > Enterobacteria > Yersinia)
Genes are placed on KEGG's reference pathway by orthology. The organism may not use every step.
Only part of this genome's gene assignments is listed here.

Reaction sequence 1 (genes listed for only part of it)
1) L-Glutamate => 4-Aminobutanoate. L-Glutamate <=> 4-Aminobutanoate + CO2 (R00261, EC 4.1.1.15). Catalysed by glutamate decarboxylase: LC20_00861.
2) 4-Aminobutanoate <=> Succinate semialdehyde. Reaction R01648 or R10178.
3) Succinate semialdehyde => Succinate. Succinate semialdehyde + NAD+ + H2O <=> Succinate + NADH + H+ (R00713, EC 1.2.1.16). Catalysed by succinate-semialdehyde dehydrogenase / glutarate-semialdehyde dehydrogenase: gabD (LC20_00612). Alternatively: Succinate semialdehyde + NADP+ + H2O <=> Succinate + NADPH + H+ (R00714, EC 1.2.1.16, 1.2.1.79). Catalysed by succinate-semialdehyde dehydrogenase / glutarate-semialdehyde dehydrogenase: gabD.

Further reactions
  L-Glutamate <=> Ammonia + 2-Oxoglutarate. L-Glutamate + NADP+ + H2O <=> 2-Oxoglutarate + Ammonia + NADPH + H+ (R00248, EC 1.4.1.13, 1.4.1.4). Catalysed by glutamate dehydrogenase (NADP+): LC20_00169; glutamate synthase (NADPH) large chain: LC20_00674; glutamate synthase (NADPH) small chain: LC20_00673.
  L-Glutamine + 2-Oxoglutarate => L-Glutamate. 2 L-Glutamate + NADP+ <=> L-Glutamine + 2-Oxoglutarate + NADPH + H+ (R00114, EC 1.4.1.13). Catalysed by glutamate synthase (NADPH) large chain: LC20_00674; glutamate synthase (NADPH) small chain: LC20_00673.
  L-Glutamate => L-Glutamine. ATP + L-Glutamate + Ammonia <=> ADP + Orthophosphate + L-Glutamine (R00253, EC 6.3.1.2). Catalysed by glutamine synthetase: glnA (LC20_05243).
  L-Glutamine => Ammonia + L-Glutamate. L-Glutamine + H2O <=> L-Glutamate + Ammonia (R00256, EC 3.5.1.2, 6.3.5.5). Catalysed by glutaminase: LC20_00859, LC20_01025, LC20_02311; carbamoyl-phosphate synthase large subunit: carB (LC20_04557); carbamoyl-phosphate synthase small subunit: LC20_04558.
  L-Glutamine => Carbamoyl phosphate. 2 ATP + L-Glutamine + HCO3- + H2O <=> 2 ADP + Orthophosphate + L-Glutamate + Carbamoyl phosphate (R00575, EC 6.3.5.5). Catalysed by carbamoyl-phosphate synthase large subunit: carB; carbamoyl-phosphate synthase small subunit: LC20_04558.
  2-Oxoglutaramate => 2-Oxoglutarate. 2-Oxoglutaramate + H2O <=> 2-Oxoglutarate + Ammonia (R00269, EC 3.5.1.3). Catalysed by omega-amidase: LC20_01260.
  L-Glutamine => D-Glucosamine 6-phosphate. L-Glutamine + D-Fructose 6-phosphate <=> L-Glutamate + D-Glucosamine 6-phosphate (R00768, EC 2.6.1.16). Catalysed by glutamine---fructose-6-phosphate transaminase (isomerizing): glmS (LC20_05292).
  L-Glutamine => 5-Phosphoribosylamine. 5-Phosphoribosylamine + Diphosphate + L-Glutamate <=> L-Glutamine + 5-Phospho-alpha-D-ribose 1-diphosphate + H2O (R01072, EC 2.4.2.14). Catalysed by amidophosphoribosyltransferase: LC20_03725.
  (S)-1-Pyrroline-5-carboxylate <=> L-Glutamate. (S)-1-Pyrroline-5-carboxylate + NAD+ + 2 H2O <=> L-Glutamate + NADH + H+ (R00707, EC 1.2.1.88). Catalysed by RHH-type transcriptional regulator, proline utilization regulon repressor / proline dehydrogenase / delta 1-pyrroline-5-carboxylate dehydrogenase: putA (LC20_02208).
  (S)-1-Pyrroline-5-carboxylate <=> L-Glutamate. (S)-1-Pyrroline-5-carboxylate + NADP+ + 2 H2O <=> L-Glutamate + NADPH + H+ (R00708, EC 1.2.1.88). Catalysed by RHH-type transcriptional regulator, proline utilization regulon repressor / proline dehydrogenase / delta 1-pyrroline-5-carboxylate dehydrogenase: putA.
  L-Alanine <=> Pyruvate. L-Alanine + 2-Oxoglutarate <=> Pyruvate + L-Glutamate (R00258, EC 2.6.1.2). Catalysed by alanine-synthesizing transaminase: LC20_03699.
  2-Oxosuccinamate => Oxaloacetate. 2-Oxosuccinamate + H2O <=> Oxaloacetate + Ammonia (R00348, EC 3.5.1.3). Catalysed by omega-amidase: LC20_01260.
  L-Aspartate <=> Oxaloacetate. L-Aspartate + 2-Oxoglutarate <=> Oxaloacetate + L-Glutamate (R00355, EC 2.6.1.1). Catalysed by aspartate aminotransferase: LC20_03451.
  L-Aspartate => Oxaloacetate. L-Aspartate + H2O + Oxygen <=> Oxaloacetate + Ammonia + Hydrogen peroxide (R00357, EC 1.4.3.16). Catalysed by L-aspartate oxidase: LC20_04162.
  L-Asparagine => L-Aspartate. L-Asparagine + H2O <=> L-Aspartate + Ammonia (R00485, EC 3.5.1.1). Catalysed by L-asparaginase: LC20_02523, LC20_03479.
  L-Aspartate => Fumarate. L-Aspartate <=> Fumarate + Ammonia (R00490, EC 4.3.1.1). Catalysed by aspartate ammonia-lyase: aspA (LC20_04834).
  L-Aspartate <=> L-Asparagine. ATP + L-Aspartate + L-Glutamine + H2O <=> AMP + Diphosphate + L-Asparagine + L-Glutamate (R00578, EC 6.3.5.4). Catalysed by asparagine synthase (glutamine-hydrolysing): asnB (LC20_01632).
  L-Aspartate => N6-(1,2-Dicarboxyethyl)-AMP. GTP + IMP + L-Aspartate <=> GDP + Orthophosphate + N6-(1,2-Dicarboxyethyl)-AMP (R01135, EC 6.3.4.4). Catalysed by adenylosuccinate synthase: LC20_04795.
  N6-(1,2-Dicarboxyethyl)-AMP => Fumarate. N6-(1,2-Dicarboxyethyl)-AMP <=> Fumarate + AMP (R01083, EC 4.3.2.2). Catalysed by adenylosuccinate lyase: LC20_03311.
  L-Aspartate => N-Carbamoyl-L-aspartate. Carbamoyl phosphate + L-Aspartate <=> Orthophosphate + N-Carbamoyl-L-aspartate (R01397, EC 2.1.3.2). Catalysed by aspartate carbamoyltransferase catalytic subunit: LC20_00640; aspartate carbamoyltransferase regulatory subunit: LC20_00639.
  L-Aspartate => N-(L-Arginino)succinate. ATP + L-Citrulline + L-Aspartate <=> AMP + Diphosphate + N-(L-Arginino)succinate (R01954, EC 6.3.4.5). Catalysed by argininosuccinate synthase: LC20_02056.
  N-(L-Arginino)succinate => Fumarate. N-(L-Arginino)succinate <=> Fumarate + L-Arginine (R01086, EC 4.3.2.1). Catalysed by argininosuccinate lyase: LC20_05132.

This pathway is Alanine, aspartate and glutamate metabolism - Yersinia hibernica LC20.
KEGG pathway yel00250
Class: Metabolism > Amino acid metabolism
